One subsystem of AGORA2 Escherichia coli EC4448, a genome-scale metabolic model of Escherichia coli EC4448, version 2.01: 4 reactions and 2 genes.

1. Coniferyl aldehyde:NADP oxidoreductase
   Coniferaldehyde + Water + Nicotinamide adenine dinucleotide phosphate <=> Ferulate + 2 proton + Nicotinamide adenine dinucleotide phosphate - reduced  (cytosol)
   Genes: ECEC4448_RS09500 or WP_001299679.1

2. Coniferyl aldehyde:NAD oxidoreductase
   Coniferaldehyde + Water + Nicotinamide adenine dinucleotide <=> Ferulate + 2 proton + Nicotinamide adenine dinucleotide - reduced  (cytosol)
   Genes: WP_001299679.1 or ECEC4448_RS09500

3. sinapoyl aldehyde:NADP oxidoreductase
   Water + Nicotinamide adenine dinucleotide phosphate + Sinapaldehyde <=> 2 proton + Nicotinamide adenine dinucleotide phosphate - reduced + Sinapate  (cytosol)
   Genes: ECEC4448_RS09500 or WP_001299679.1

4. sinapoyl aldehyde:NAD oxidoreductase
   Water + Nicotinamide adenine dinucleotide + Sinapaldehyde <=> 2 proton + Nicotinamide adenine dinucleotide - reduced + Sinapate  (cytosol)
   Genes: WP_001299679.1 or ECEC4448_RS09500

Genes: ECEC4448_RS09500, WP_001299679.1

Subsystem: Phenylpropanoid biosynthesis